Pathway: Fatty acid metabolism - Aneurinibacillus sp. Ricciae_BoGa-3
KEGG pathway aneu01212
Organism: Aneurinibacillus sp. Ricciae_BoGa-3 (Prokaryotes > Bacteria > Bacilli > Aneurinibacillus)
Derived from the reference map by orthology, which does not show that the pathway is active here.
Only part of this genome's gene assignments is listed here.
Class: Pathway map

Reactions
* Acetyl-[acyl-carrier protein] + Malonyl-[acyl-carrier protein] => Acetoacetyl-[acp]. Acetyl-[acyl-carrier protein] + Malonyl-[acyl-carrier protein] <=> Acetoacetyl-[acp] + CO2 + Acyl-carrier protein (R04355, EC 2.3.1.179). Catalysed by 3-oxoacyl-[acyl-carrier-protein] synthase II: fabF (PP175_04355), fabF (PP175_16380), fabF (PP175_16525).
* Acetoacetyl-[acp] => (3R)-3-Hydroxybutanoyl-[acyl-carrier protein]. (3R)-3-Hydroxybutanoyl-[acyl-carrier protein] + NADP+ <=> Acetoacetyl-[acp] + NADPH + H+ (R04533, EC 1.1.1.100). Catalysed by 3-oxoacyl-[acyl-carrier protein] reductase: PP175_03400, PP175_07120, PP175_09605, fabG (PP175_13390), fabG (PP175_14250), fabG (PP175_16535), PP175_18690, PP175_21055.
* But-2-enoyl-[acyl-carrier protein] => Butyryl-[acp]. Butyryl-[acp] + NAD+ <=> But-2-enoyl-[acyl-carrier protein] + NADH + H+ (R04429, EC 1.3.1.9). Catalysed by enoyl-[acyl-carrier protein] reductase I: fabI (PP175_17180).
* But-2-enoyl-[acyl-carrier protein] => Butyryl-[acp]. Butyryl-[acp] + NADP+ <=> But-2-enoyl-[acyl-carrier protein] + NADPH + H+ (R04430, EC 1.3.1.10). Catalysed by enoyl-[acyl-carrier protein] reductase I: fabI.
* Butyryl-[acp] + Malonyl-[acyl-carrier protein] => 3-Oxohexanoyl-[acp]. Butyryl-[acp] + Malonyl-[acyl-carrier protein] <=> 3-Oxohexanoyl-[acp] + CO2 + Acyl-carrier protein (R04952, EC 2.3.1.179). Catalysed by 3-oxoacyl-[acyl-carrier-protein] synthase II: fabF.
* 3-Oxohexanoyl-[acp] => (3R)-3-Hydroxyhexanoyl-[acyl-carrier protein]. (3R)-3-Hydroxyhexanoyl-[acyl-carrier protein] + NADP+ <=> 3-Oxohexanoyl-[acp] + NADPH + H+ (R04953, EC 1.1.1.100). Catalysed by 3-oxoacyl-[acyl-carrier protein] reductase: PP175_03400, PP175_07120, PP175_09605, fabG, PP175_18690, PP175_21055.
* trans-Hex-2-enoyl-[acp] => Hexanoyl-[acp]. Hexanoyl-[acp] + NAD+ <=> trans-Hex-2-enoyl-[acp] + NADH + H+ (R04955, EC 1.3.1.9). Catalysed by enoyl-[acyl-carrier protein] reductase I: fabI.
* trans-Hex-2-enoyl-[acp] => Hexanoyl-[acp]. Hexanoyl-[acp] + NADP+ <=> trans-Hex-2-enoyl-[acp] + NADPH + H+ (R04956, EC 1.3.1.10). Catalysed by enoyl-[acyl-carrier protein] reductase I: fabI.
* Hexanoyl-[acp] + Malonyl-[acyl-carrier protein] => 3-Oxooctanoyl-[acp]. Hexanoyl-[acp] + Malonyl-[acyl-carrier protein] <=> 3-Oxooctanoyl-[acp] + CO2 + Acyl-carrier protein (R04957, EC 2.3.1.179). Catalysed by 3-oxoacyl-[acyl-carrier-protein] synthase II: fabF.
* 3-Oxooctanoyl-[acp] => (3R)-3-Hydroxyoctanoyl-[acyl-carrier protein]. (3R)-3-Hydroxyoctanoyl-[acyl-carrier protein] + NADP+ <=> 3-Oxooctanoyl-[acp] + NADPH + H+ (R04536, EC 1.1.1.100). Catalysed by 3-oxoacyl-[acyl-carrier protein] reductase: PP175_03400, PP175_07120, PP175_09605, fabG, PP175_18690, PP175_21055.
* trans-Oct-2-enoyl-[acp] => Octanoyl-[acp]. Octanoyl-[acp] + NAD+ <=> trans-Oct-2-enoyl-[acp] + NADH + H+ (R04958, EC 1.3.1.9). Catalysed by enoyl-[acyl-carrier protein] reductase I: fabI.
* trans-Oct-2-enoyl-[acp] => Octanoyl-[acp]. Octanoyl-[acp] + NADP+ <=> trans-Oct-2-enoyl-[acp] + NADPH + H+ (R04959, EC 1.3.1.10). Catalysed by enoyl-[acyl-carrier protein] reductase I: fabI.
* Octanoyl-[acp] + Malonyl-[acyl-carrier protein] => 3-Oxodecanoyl-[acp]. Octanoyl-[acp] + Malonyl-[acyl-carrier protein] <=> 3-Oxodecanoyl-[acp] + CO2 + Acyl-carrier protein (R04960, EC 2.3.1.179). Catalysed by 3-oxoacyl-[acyl-carrier-protein] synthase II: fabF.
* 3-Oxodecanoyl-[acp] => (3R)-3-Hydroxydecanoyl-[acyl-carrier protein]. (3R)-3-Hydroxydecanoyl-[acyl-carrier protein] + NADP+ <=> 3-Oxodecanoyl-[acp] + NADPH (R04534, EC 1.1.1.100). Catalysed by 3-oxoacyl-[acyl-carrier protein] reductase: PP175_03400, PP175_07120, PP175_09605, fabG, PP175_18690, PP175_21055.
* trans-Dec-2-enoyl-[acp] => Decanoyl-[acp]. Decanoyl-[acp] + NAD+ <=> trans-Dec-2-enoyl-[acp] + NADH + H+ (R04961, EC 1.3.1.9). Catalysed by enoyl-[acyl-carrier protein] reductase I: fabI.
* trans-Dec-2-enoyl-[acp] => Decanoyl-[acp]. Decanoyl-[acp] + NADP+ <=> trans-Dec-2-enoyl-[acp] + NADPH + H+ (R04962, EC 1.3.1.10). Catalysed by enoyl-[acyl-carrier protein] reductase I: fabI.
* Decanoyl-[acp] + Malonyl-[acyl-carrier protein] => 3-Oxododecanoyl-[acp]. Decanoyl-[acp] + Malonyl-[acyl-carrier protein] <=> 3-Oxododecanoyl-[acp] + CO2 + Acyl-carrier protein (R04963, EC 2.3.1.179). Catalysed by 3-oxoacyl-[acyl-carrier-protein] synthase II: fabF.
* 3-Oxododecanoyl-[acp] => (3R)-3-Hydroxydodecanoyl-[acyl-carrier protein]. (3R)-3-Hydroxydodecanoyl-[acyl-carrier protein] + NADP+ <=> 3-Oxododecanoyl-[acp] + NADPH + H+ (R04964, EC 1.1.1.100). Catalysed by 3-oxoacyl-[acyl-carrier protein] reductase: PP175_03400, PP175_07120, PP175_09605, fabG, PP175_18690, PP175_21055.
* trans-Dodec-2-enoyl-[acp] => Dodecanoyl-[acyl-carrier protein]. Dodecanoyl-[acyl-carrier protein] + NAD+ <=> trans-Dodec-2-enoyl-[acp] + NADH + H+ (R04724, EC 1.3.1.9). Catalysed by enoyl-[acyl-carrier protein] reductase I: fabI.
* trans-Dodec-2-enoyl-[acp] => Dodecanoyl-[acyl-carrier protein]. Dodecanoyl-[acyl-carrier protein] + NADP+ <=> trans-Dodec-2-enoyl-[acp] + NADPH + H+ (R04725, EC 1.3.1.10). Catalysed by enoyl-[acyl-carrier protein] reductase I: fabI.
* Dodecanoyl-[acyl-carrier protein] + Malonyl-[acyl-carrier protein] => 3-Oxotetradecanoyl-[acp]. Dodecanoyl-[acyl-carrier protein] + Malonyl-[acyl-carrier protein] <=> 3-Oxotetradecanoyl-[acp] + CO2 + Acyl-carrier protein (R04726, EC 2.3.1.179). Catalysed by 3-oxoacyl-[acyl-carrier-protein] synthase II: fabF.
* 3-Oxotetradecanoyl-[acp] => (3R)-3-Hydroxytetradecanoyl-[acyl-carrier protein]. (3R)-3-Hydroxytetradecanoyl-[acyl-carrier protein] + NADP+ <=> 3-Oxotetradecanoyl-[acp] + NADPH + H+ (R04566, EC 1.1.1.100). Catalysed by 3-oxoacyl-[acyl-carrier protein] reductase: PP175_03400, PP175_07120, PP175_09605, fabG, PP175_18690, PP175_21055.
* trans-Tetradec-2-enoyl-[acp] => Tetradecanoyl-[acp]. Tetradecanoyl-[acp] + NAD+ <=> trans-Tetradec-2-enoyl-[acp] + NADH + H+ (R04966, EC 1.3.1.9). Catalysed by enoyl-[acyl-carrier protein] reductase I: fabI.
* trans-Tetradec-2-enoyl-[acp] => Tetradecanoyl-[acp]. Tetradecanoyl-[acp] + NADP+ <=> trans-Tetradec-2-enoyl-[acp] + NADPH + H+ (R04967, EC 1.3.1.10). Catalysed by enoyl-[acyl-carrier protein] reductase I: fabI.
* Tetradecanoyl-[acp] + Malonyl-[acyl-carrier protein] => 3-Oxohexadecanoyl-[acp]. Tetradecanoyl-[acp] + Malonyl-[acyl-carrier protein] <=> 3-Oxohexadecanoyl-[acp] + CO2 + Acyl-carrier protein (R04968, EC 2.3.1.179). Catalysed by 3-oxoacyl-[acyl-carrier-protein] synthase II: fabF.
* 3-Oxohexadecanoyl-[acp] => (3R)-3-Hydroxypalmitoyl-[acyl-carrier protein]. (3R)-3-Hydroxypalmitoyl-[acyl-carrier protein] + NADP+ <=> 3-Oxohexadecanoyl-[acp] + NADPH + H+ (R04543, EC 1.1.1.100). Catalysed by 3-oxoacyl-[acyl-carrier protein] reductase: PP175_03400, PP175_07120, PP175_09605, fabG, PP175_18690, PP175_21055.
* trans-Hexadec-2-enoyl-[acp] => Hexadecanoyl-[acp]. Hexadecanoyl-[acp] + NAD+ <=> trans-Hexadec-2-enoyl-[acp] + NADH + H+ (R04969, EC 1.3.1.9). Catalysed by enoyl-[acyl-carrier protein] reductase I: fabI.
* trans-Hexadec-2-enoyl-[acp] => Hexadecanoyl-[acp]. Hexadecanoyl-[acp] + NADP+ <=> trans-Hexadec-2-enoyl-[acp] + NADPH + H+ (R04970, EC 1.3.1.10). Catalysed by enoyl-[acyl-carrier protein] reductase I: fabI.
* 3-Oxohexanoyl-CoA <=> Butanoyl-CoA + Acetyl-CoA. Acetyl-CoA + Butanoyl-CoA <=> CoA + 3-Oxohexanoyl-CoA (R01177, EC 2.3.1.9). Catalysed by acetyl-CoA C-acetyltransferase: PP175_13425, PP175_24215.
* Acetoacetyl-CoA <=> Acetyl-CoA. 2 Acetyl-CoA <=> CoA + Acetoacetyl-CoA (R00238, EC 2.3.1.9). Catalysed by acetyl-CoA C-acetyltransferase: PP175_13425, PP175_24215.
* Acetyl-CoA => Malonyl-CoA. ATP + Acetyl-CoA + HCO3- <=> ADP + Orthophosphate + Malonyl-CoA (R00742, EC 6.4.1.2). Catalysed by acetyl-CoA carboxylase biotin carboxyl carrier protein: PP175_19020.
* Malonyl-CoA => Malonyl-[acyl-carrier protein]. Malonyl-CoA + Acyl-carrier protein <=> CoA + Malonyl-[acyl-carrier protein] (R01626, EC 2.3.1.39). Catalysed by [acyl-carrier-protein] S-malonyltransferase: fabD (PP175_16540).
* Hexadecanoic acid => Palmitoyl-CoA. ATP + Hexadecanoic acid + CoA <=> AMP + Palmitoyl-CoA + Diphosphate (R01280, EC 6.2.1.3). Catalysed by long-chain-fatty-acid---CoA ligase: PP175_10220, PP175_13415.
* Hexadecanoyl-[acp] => 3-Oxostearoyl-[acp]. Hexadecanoyl-[acp] + Malonyl-[acyl-carrier protein] <=> 3-Oxostearoyl-[acp] + Acyl-carrier protein + CO2 (R07762, EC 2.3.1.179). Catalysed by 3-oxoacyl-[acyl-carrier-protein] synthase II: fabF.
* 3-Oxostearoyl-[acp] => (3R)-3-Hydroxyoctadecanoyl-[acyl-carrier protein]. 3-Oxostearoyl-[acp] + NADPH + H+ <=> (3R)-3-Hydroxyoctadecanoyl-[acyl-carrier protein] + NADP+ (R07763, EC 1.1.1.100). Catalysed by 3-oxoacyl-[acyl-carrier protein] reductase: PP175_03400, PP175_07120, PP175_09605, fabG, PP175_18690, PP175_21055.
* (2E)-Octadecenoyl-[acp] => Octadecanoyl-[acyl-carrier protein]. (2E)-Octadecenoyl-[acp] + NADH + H+ <=> Octadecanoyl-[acyl-carrier protein] + NAD+ (R07765, EC 1.3.1.9). Catalysed by enoyl-[acyl-carrier protein] reductase I: fabI.

Modules complete in this genome
* beta-Oxidation, acyl-CoA synthesis (M00086)
